Cardiolipin Biosynthesis CL(i-12:0/a-21:0/i-20:0/18:2(9Z,11Z))[rac] (PW375951)

Organism: Homo sapiens
Category: Metabolic

Reactions among these elements
1. Dihydroxyacetone phosphate + NADH => Glycerol 3-phosphate + NAD; catalyst: Glycerol-3-phosphate dehydrogenase [NAD(+)], cytoplasmic (GPD1)
2. Isododecanoyl-CoA + Glycerol 3-phosphate => Coenzyme A + LysoPA(i-12:0/0:0); catalyst: Glycerol-3-phosphate acyltransferase (GPAM)
3. LysoPA(i-12:0/0:0) + Anteisoheneicosanoyl-CoA => PA(i-12:0/a-21:0) + Coenzyme A; catalyst: 1-Acyl-sn-glycerol-3-phosphate acyltransferase epsilon (AGPAT5)
4. Cytidine triphosphate + PA(i-12:0/a-21:0) => Pyrophosphate + CDP-DG(i-12:0/a-21:0); catalyst: Phosphatidate cytidylyltransferase 2 (CDS2)
5. CDP-DG(i-12:0/a-21:0) + Glycerol 3-phosphate => PGP(i-12:0/a-21:0) + Cytidine monophosphate; catalyst: CDP-diacylglycerol--glycerol-3-phosphate 3-phosphatidyltransferase, mitochondrial (PGS1)

Proteins
Glycerol-3-phosphate dehydrogenase [NAD(+)], cytoplasmic (GPD1, P21695); 1-Acyl-sn-glycerol-3-phosphate acyltransferase epsilon (AGPAT5, Q9NUQ2); Phosphatidate cytidylyltransferase 2 (CDS2, O95674); CDP-diacylglycerol--glycerol-3-phosphate 3-phosphatidyltransferase, mitochondrial (PGS1, Q32NB8); Phosphatidylglycerophosphatase and protein-tyrosine phosphatase 1 (PTPMT1, Q8WUK0); Cardiolipin synthase (CRLS1, Q9UJA2); Glycerol-3-phosphate acyltransferase

Genes in the diagram
GPAM

Metabolites
Anteisoheneicosanoyl-CoA; CDP-DG(i-12:0/a-21:0); CDP-DG(i-20:0/18:2(9Z,11Z)); Coenzyme A; Cytidine monophosphate; Cytidine triphosphate; Dihydroxyacetone phosphate; Glycerol 3-phosphate; Hydrogen Ion; Isododecanoyl-CoA; LysoPA(i-12:0/0:0); NAD; NADH; PA(i-12:0/a-21:0); PG(16:0/16:0); PGP(i-12:0/a-21:0); Phosphate; Pyrophosphate; Water

Summary
Cardiolipin (CL) is an important component of the inner mitochondrial membrane where it constitutes about 20% of the total lipid composition. It is essential for the optimal function of numerous enzymes that are involved in mitochondrial energy metabolism (Wikipedia). Cardiolipin biosynthesis occurs mainly in the mitochondria, but there also exists an alternative synthesis route for CDP-diacylglycerol that takes place in the endoplasmic reticulum. This second route may supplement this pathway. All membrane-localized enzymes are coloured dark green in the image. First, dihydroxyacetone phosphate (or glycerone phosphate) from glycolysis is used by the cytosolic enzyme glycerol-3-phosphate dehydrogenase [NAD(+)] to synthesize sn-glycerol 3-phosphate. Second, the mitochondrial outer membrane enzyme glycerol-3-phosphate acyltransferase esterifies an acyl-group to the sn-1 position of sn-glycerol 3-phosphate to form 1-acyl-sn-glycerol 3-phosphate (lysophosphatidic acid or LPA). Third, the enzyme 1-acyl-sn-glycerol-3-phosphate acyltransferase converts LPA into phosphatidic acid (PA or 1,2-diacyl-sn-glycerol 3-phosphate) by esterifying an acyl-group to the sn-2 position of the glycerol backbone. PA is then transferred to the inner mitochondrial membrane to continue cardiolipin synthesis. Fourth, magnesium-dependent phosphatidate cytidylyltransferase catalyzes the conversion of PA into CDP-diacylglycerol. Fifth, CDP-diacylglycerol--glycerol-3-phosphate 3-phosphatidyltransferase synthesizes phosphatidylglycerophosphate (PGP). Sixth, phosphatidylglycerophosphatase and protein-tyrosine phosphatase dephosphorylates PGP to form phosphatidylglycerol (PG). Last, cardiolipin synthase catalyzes the synthesis of cardiolipin by transferring a phosphatidyl group from a second CDP-diacylglycerol to PG. It requires a divalent metal cation cofactor.

References
PMID 16678169, PMID 21173190, PMID 22409430, PMID 16460752